One subsystem of Path2Models BMID000000142412, a genome-scale metabolic model of Singulisphaera acidiphila (strain ATCC BAA-1392 / DSM 18658 / VKM B-2454 / MOB10): 1 reaction and 1 gene.
The model assigns no subsystems; reactions are grouped by the KEGG pathway of their KEGG reaction, so a group may be only a fragment of its pathway. Arrows are two-way because the pipeline did not curate directions.

1. Acetyl-CoA:acetyl-CoA C-acetyltransferase, EC 2.3.1.16, 2.3.1.9
   CoA + acetoacetyl-CoA(4-) <=> 2 acetyl-CoA(4-)  (intracellular)
   Genes: Sinac_6120

Subsystem: Synthesis and degradation of ketone bodies